# beta-Lactam resistance - Chlamydia pneumoniae LPCoLN
KEGG pathway clp01501
Organism: Chlamydia pneumoniae LPCoLN (Prokaryotes > Bacteria > Chlamydiota > Chlamydia)
Derived from the reference map by orthology, which does not show that the pathway is active here.
Only part of this genome's gene assignments is listed here.
Class: Human Diseases > Drug resistance: antimicrobial

[Interactions and regulation (reference wiring, genes placed by orthology)]
- beta-Lactam antibiotics inhibits CPK_ORF00928 [ftsI].
- beta-Lactam antibiotics indirectly activates oppA group (oppA, oppB, oppC, oppF, oppD).

[Genes]
- CPK_ORF00928: penicillin-binding protein [K03587; EC 3.4.16.4]
- oppD (CPK_ORF00707): oligopeptide transport system ATP-binding protein [K10823]
- oppA (CPK_ORF00701): oligopeptide transport system substrate-binding protein [K15580]
- oppA (CPK_ORF00702): oligopeptide transport system substrate-binding protein [K15580]
- oppB (CPK_ORF00705): oligopeptide transport system permease protein [K15581]
- oppC (CPK_ORF00706): oligopeptide transport system permease protein [K15582]
- oppF (CPK_ORF00708): oligopeptide transport system ATP-binding protein [K15583]
